One subsystem of MEint10152Balanced (celawson87/reverseEcology), a genome-scale metabolic model of an organism or community that the file does not name: 5 reactions and 2 genes.

1. Tetrahydrofolate:L-glutamate gamma-ligase (ADP-forming), EC 6.3.2.17
   ATP + L-Glutamate + Tetrahydrofolate -> H+ + ADP + Phosphate + THF-L-glutamate  (cytoplasm)
   Genes: kb|g.236126.CDS.999 and kb|g.236126.CDS.999

2. 5,6,7,8-Tetrahydrofolate:NADP+ oxidoreductase, EC 1.5.1.3
   NADP + Tetrahydrofolate <-> H+ + NADPH + Dihydrofolate  (cytoplasm)
   Genes: kb|g.236126.CDS.1366

3. Dihydrofolate:NADP+ oxidoreductase, EC 1.5.1.3
   NADP + Dihydrofolate <-> H+ + NADPH + Folate  (cytoplasm)
   Genes: kb|g.236126.CDS.1366

4. 7,8-dihydropteroate:L-glutamate ligase (ADP-forming), EC 6.3.2.12, 6.3.2.17
   ATP + L-Glutamate + Dihydropteroate -> H+ + ADP + Phosphate + Dihydrofolate  (cytoplasm)
   Genes: kb|g.236126.CDS.999 and kb|g.236126.CDS.999

5. 10-Formyltetrahydrofolate:L-glutamate ligase (ADP-forming), EC 6.3.2.12, 6.3.2.17
   ATP + L-Glutamate + 10-Formyltetrahydrofolate -> H+ + ADP + Phosphate + 10-Formyl-THF-L-glutamate  (cytoplasm)
   Genes: kb|g.236126.CDS.999 and kb|g.236126.CDS.999

Subsystem: Folate Biosynthesis|Folate Biosynthesis (Phoenix Copy)